Microbial metabolism in diverse environments - Metapseudomonas resinovorans (part 1 of 3)
KEGG pathway pre01120
Organism: Metapseudomonas resinovorans (Prokaryotes > Bacteria > other Gammaproteobacteria > Metapseudomonas)
Genes are placed on KEGG's reference pathway by orthology. The organism may not use every step.
Class: Pathway map

## Lysine degradation, bacteria, L-lysine => glutarate => succinate/acetyl-CoA (module M00957, complete in this genome)
(1) L-Lysine <=> 5-Aminopentanamide. L-Lysine + Oxygen <=> 5-Aminopentanamide + CO2 + H2O (R00449, EC 1.13.12.2). Catalysed by lysine 2-monooxygenase: PCA10_04900.
(2) 5-Aminopentanamide <=> 5-Aminopentanoate. 5-Aminopentanamide + H2O <=> 5-Aminopentanoate + Ammonia (R02273, EC 3.5.1.30). Catalysed by 5-aminopentanamidase: PCA10_04890.
(3) 5-Aminopentanoate <=> 5-Oxopentanoate. 5-Aminopentanoate + 2-Oxoglutarate <=> 5-Oxopentanoate + L-Glutamate (R02274, EC 2.6.1.48). Catalysed by 5-aminovalerate/4-aminobutyrate aminotransferase: PCA10_01250, PCA10_49670.
(4) 5-Oxopentanoate <=> Glutarate. 5-Oxopentanoate + NAD+ + H2O <=> Glutarate + NADH + H+ (R02401, EC 1.2.1.20). Catalysed by succinate-semialdehyde dehydrogenase / glutarate-semialdehyde dehydrogenase: PCA10_01240, PCA10_49680.
(5) Glutarate + 2-Oxoglutarate <=> (S)-2-Hydroxyglutarate + Succinate. Glutarate + 2-Oxoglutarate + Oxygen <=> (S)-2-Hydroxyglutarate + Succinate + CO2 (R12216, EC 1.14.11.64). Catalysed by glutarate dioxygenase: csiD (PCA10_49700).
(6) (S)-2-Hydroxyglutarate <=> 2-Oxoglutarate. (S)-2-Hydroxyglutarate + Quinone <=> 2-Oxoglutarate + Hydroquinone (R12217, EC 1.1.5.13). Catalysed by (S)-2-hydroxyglutarate dehydrogenase: PCA10_49690.
(7) From the product of step 4: Glutarate <=> Glutaryl-CoA. Glutarate + Succinyl-CoA <=> Glutaryl-CoA + Succinate (R13035, EC 2.8.3.-). Catalysed by glutaryl-CoA transferase: PCA10_01170.
(8) Glutaryl-CoA <=> Crotonoyl-CoA. Glutaryl-CoA + Electron-transferring flavoprotein <=> Crotonoyl-CoA + Reduced electron-transferring flavoprotein + CO2 (R02488, EC 1.3.8.6). Catalysed by glutaryl-CoA dehydrogenase: gcdH (PCA10_01160).
(9) Crotonoyl-CoA <=> (S)-3-Hydroxybutanoyl-CoA. (S)-3-Hydroxybutanoyl-CoA <=> Crotonoyl-CoA + H2O (R03026, EC 4.2.1.17). Catalysed by enoyl-CoA hydratase: PCA10_32400, paaF (PCA10_32620); 3-hydroxyacyl-CoA dehydrogenase / enoyl-CoA hydratase / 3-hydroxybutyryl-CoA epimerase: fadB (PCA10_22600); 3-hydroxyacyl-CoA dehydrogenase / enoyl-CoA hydratase / 3-hydroxybutyryl-CoA epimerase / enoyl-CoA isomerase: fadB (PCA10_21100).
(10) (S)-3-Hydroxybutanoyl-CoA <=> Acetoacetyl-CoA. (S)-3-Hydroxybutanoyl-CoA + NAD+ <=> Acetoacetyl-CoA + NADH + H+ (R01975, EC 1.1.1.35). Catalysed by 3-hydroxyacyl-CoA dehydrogenase / enoyl-CoA hydratase / 3-hydroxybutyryl-CoA epimerase: fadB; 3-hydroxyacyl-CoA dehydrogenase / enoyl-CoA hydratase / 3-hydroxybutyryl-CoA epimerase / enoyl-CoA isomerase: fadB; 3-hydroxyacyl-CoA dehydrogenase: PCA10_29800.
(11) Acetoacetyl-CoA <=> Acetyl-CoA. 2 Acetyl-CoA <=> CoA + Acetoacetyl-CoA (R00238, EC 2.3.1.16, 2.3.1.9). Catalysed by acetyl-CoA C-acetyltransferase: PCA10_13460, PCA10_13770, fadA (PCA10_22590), PCA10_27910, PCA10_28530, PCA10_29810, PCA10_32420, PCA10_34770, PCA10_47890, PCA10_48970, PCA10_50540; acetyl-CoA acyltransferase: PCA10_13460, PCA10_13770, PCA10_29810, PCA10_13180, fadA (PCA10_21110).

## Benzoate degradation, benzoate => catechol / methylbenzoate => methylcatechol (module M00551, complete in this genome)
(1) Benzoate <=> (1R,6S)-1,6-Dihydroxycyclohexa-2,4-diene-1-carboxylate. Benzoate + NADH + H+ + Oxygen <=> (1R,6S)-1,6-Dihydroxycyclohexa-2,4-diene-1-carboxylate + NAD+ (R05621, EC 1.14.12.10). Catalysed by benzoate/toluate 1,2-dioxygenase subunit alpha: benA (PCA10_30940); benzoate/toluate 1,2-dioxygenase subunit beta: benB (PCA10_30930); benzoate/toluate 1,2-dioxygenase reductase component: benC (PCA10_30920).
(2) (1R,6S)-1,6-Dihydroxycyclohexa-2,4-diene-1-carboxylate <=> Catechol. (1R,6S)-1,6-Dihydroxycyclohexa-2,4-diene-1-carboxylate + NAD+ <=> Catechol + NADH + CO2 + H+ (R00813, EC 1.3.1.25). Catalysed by dihydroxycyclohexadiene carboxylate dehydrogenase: benD (PCA10_30910).
(3) New starting compound: Toluate <=> cis-1,2-Dihydroxy-4-methylcyclohexa-3,5-diene-1-carboxylate. Toluate + Oxygen + NADH + H+ <=> cis-1,2-Dihydroxy-4-methylcyclohexa-3,5-diene-1-carboxylate + NAD+ (R05290, EC 1.14.12.-). Catalysed by benzoate/toluate 1,2-dioxygenase subunit alpha: benA; benzoate/toluate 1,2-dioxygenase subunit beta: benB; benzoate/toluate 1,2-dioxygenase reductase component: benC.
(4) cis-1,2-Dihydroxy-4-methylcyclohexa-3,5-diene-1-carboxylate <=> 4-Methylcatechol. cis-1,2-Dihydroxy-4-methylcyclohexa-3,5-diene-1-carboxylate + NAD+ <=> 4-Methylcatechol + CO2 + NADH + H+ (R05292, EC 1.3.1.67). Catalysed by dihydroxycyclohexadiene carboxylate dehydrogenase: benD.
(5) New starting compound: o-Toluate <=> 1,2-Dihydroxy-6-methylcyclohexa-3,5-dienecarboxylate. o-Toluate + Oxygen + NADH + H+ <=> 1,2-Dihydroxy-6-methylcyclohexa-3,5-dienecarboxylate + NAD+ (R05428, EC 1.14.12.-). Catalysed by benzoate/toluate 1,2-dioxygenase subunit alpha: benA; benzoate/toluate 1,2-dioxygenase subunit beta: benB; benzoate/toluate 1,2-dioxygenase reductase component: benC.
(6) 1,2-Dihydroxy-6-methylcyclohexa-3,5-dienecarboxylate <=> 2,3-Dihydroxytoluene. 1,2-Dihydroxy-6-methylcyclohexa-3,5-dienecarboxylate + NAD+ <=> 2,3-Dihydroxytoluene + NADH + CO2 + H+ (R05314, EC 1.3.1.68). Catalysed by dihydroxycyclohexadiene carboxylate dehydrogenase: benD.
(7) New starting compound: m-Methylbenzoate <=> 1,6-Dihydroxy-5-methylcyclohexa-2,4-dienecarboxylate. m-Methylbenzoate + NADH + Oxygen + H+ <=> 1,6-Dihydroxy-5-methylcyclohexa-2,4-dienecarboxylate + NAD+ (R05665, EC 1.14.12.-). Catalysed by benzoate/toluate 1,2-dioxygenase subunit alpha: benA; benzoate/toluate 1,2-dioxygenase subunit beta: benB; benzoate/toluate 1,2-dioxygenase reductase component: benC.
(8) 1,6-Dihydroxy-5-methylcyclohexa-2,4-dienecarboxylate <=> 2,3-Dihydroxytoluene. 1,6-Dihydroxy-5-methylcyclohexa-2,4-dienecarboxylate + NAD+ <=> 2,3-Dihydroxytoluene + CO2 + NADH + H+ (R05309, EC 1.3.1.-). Catalysed by dihydroxycyclohexadiene carboxylate dehydrogenase: benD.

## Methylcitrate cycle (module M00982, complete in this genome)
(1) Oxaloacetate + Propanoyl-CoA <=> 2-Methylcitrate. 2-Methylcitrate + CoA <=> Propanoyl-CoA + Oxaloacetate + H2O (R00931, EC 2.3.3.5). Catalysed by 2-methylcitrate synthase: prpC (PCA10_37220).
(2) 2-Methylcitrate <=> 2-Methyl-trans-aconitate. 2-Methylcitrate <=> 2-Methyl-trans-aconitate + H2O (R11263, EC 4.2.1.117). Catalysed by 2-methylcitrate dehydratase (2-methyl-trans-aconitate forming): PCA10_37210.
(3) 2-Methyl-trans-aconitate <=> (Z)-But-2-ene-1,2,3-tricarboxylate (R11264, EC 5.3.3.-). Catalysed by 2-methylaconitate isomerase: prpF (PCA10_37200).
- Alternative to steps 2-3: 2-Methylcitrate <=> (Z)-But-2-ene-1,2,3-tricarboxylate. 2-Methylcitrate <=> (Z)-But-2-ene-1,2,3-tricarboxylate + H2O (R04424, EC 4.2.1.79). Catalysed by 2-methylcitrate dehydratase: prpD (PCA10_23940).
(4) (Z)-But-2-ene-1,2,3-tricarboxylate <=> (2S,3R)-3-Hydroxybutane-1,2,3-tricarboxylate. (2S,3R)-3-Hydroxybutane-1,2,3-tricarboxylate <=> (Z)-But-2-ene-1,2,3-tricarboxylate + H2O (R04425, EC 4.2.1.99). Catalysed by aconitate hydratase 2 / 2-methylisocitrate dehydratase: acnB (PCA10_27520), acnB (PCA10_36960); aconitate hydratase A / 2-methylisocitrate dehydratase: acnA (PCA10_38140).
(5) (2S,3R)-3-Hydroxybutane-1,2,3-tricarboxylate <=> Succinate. (2S,3R)-3-Hydroxybutane-1,2,3-tricarboxylate <=> Pyruvate + Succinate (R00409, EC 4.1.3.30). Catalysed by isocitrate/methylisocitrate lyase: aceA (PCA10_25000); methylisocitrate lyase: prpB (PCA10_37230).
(6) Succinate <=> Fumarate. Quinone + Succinate <=> Hydroquinone + Fumarate (R02164, EC 1.3.5.1). Catalysed by succinate dehydrogenase flavoprotein subunit: sdhA (PCA10_21660); succinate dehydrogenase iron-sulfur subunit: sdhB (PCA10_21670); succinate dehydrogenase cytochrome b subunit: sdhC (PCA10_21640); succinate dehydrogenase membrane anchor subunit: sdhD (PCA10_21650).
(7) Fumarate <=> (S)-Malate. (S)-Malate <=> Fumarate + H2O (R01082, EC 4.2.1.2). Catalysed by fumarate hydratase, class I: fumA (PCA10_46490); fumarate hydratase, class II: fumC (PCA10_10210), fumC (PCA10_13230).
(8) (S)-Malate <=> Oxaloacetate. (S)-Malate + NAD+ <=> Oxaloacetate + NADH + H+ (R00342, EC 1.1.1.37). Catalysed by malate dehydrogenase: mdh (PCA10_23230). Alternatively: (S)-Malate + Quinone <=> Oxaloacetate + Hydroquinone (R00361, EC 1.1.5.4). Catalysed by malate dehydrogenase (quinone): mqo (PCA10_32070), mqo (PCA10_48060).

## Pentose phosphate pathway, non-oxidative phase, fructose-6P => ribose-5P (module M00007, complete in this genome)
(1) D-Fructose 6-phosphate + D-Glyceraldehyde 3-phosphate <=> D-Erythrose 4-phosphate + D-Xylulose 5-phosphate (R01067, EC 2.2.1.1). Catalysed by transketolase: tktA (PCA10_03730).
(2) D-Erythrose 4-phosphate + D-Fructose 6-phosphate <=> Sedoheptulose 7-phosphate + D-Glyceraldehyde 3-phosphate. Sedoheptulose 7-phosphate + D-Glyceraldehyde 3-phosphate <=> D-Erythrose 4-phosphate + D-Fructose 6-phosphate (R08575, EC 2.2.1.2). Catalysed by transaldolase: tal (PCA10_35900).
(3) Sedoheptulose 7-phosphate + D-Glyceraldehyde 3-phosphate <=> D-Ribose 5-phosphate + D-Xylulose 5-phosphate (R01641, EC 2.2.1.1). Catalysed by transketolase: tktA.
(4) D-Xylulose 5-phosphate <=> D-Ribulose 5-phosphate. D-Ribulose 5-phosphate <=> D-Xylulose 5-phosphate (R01529, EC 5.1.3.1). Catalysed by ribulose-phosphate 3-epimerase: rpe (PCA10_05530).
(5) D-Ribulose 5-phosphate <=> D-Ribose 5-phosphate. D-Ribose 5-phosphate <=> D-Ribulose 5-phosphate (R01056, EC 5.3.1.6). Catalysed by ribose 5-phosphate isomerase A: rpiA (PCA10_03260).

## Homoprotocatechuate degradation, homoprotocatechuate => 2-oxohept-3-enedioate (module M00533, complete in this genome)
(1) 3,4-Dihydroxyphenylacetate <=> 2-Hydroxy-5-carboxymethylmuconate semialdehyde. 3,4-Dihydroxyphenylacetate + Oxygen <=> 2-Hydroxy-5-carboxymethylmuconate semialdehyde (R03303, EC 1.13.11.15). Catalysed by 3,4-dihydroxyphenylacetate 2,3-dioxygenase: hpaD (PCA10_16320).
(2) 2-Hydroxy-5-carboxymethylmuconate semialdehyde <=> 5-Carboxymethyl-2-hydroxymuconate. 2-Hydroxy-5-carboxymethylmuconate semialdehyde + NAD+ + H2O <=> 5-Carboxymethyl-2-hydroxymuconate + NADH + H+ (R04418, EC 1.2.1.60). Catalysed by 5-carboxymethyl-2-hydroxymuconic-semialdehyde dehydrogenase: hpaE (PCA10_16330).
(3) 5-Carboxymethyl-2-hydroxymuconate <=> 5-Carboxy-2-oxohept-3-enedioate (R04379, EC 5.3.3.10). Catalysed by 5-carboxymethyl-2-hydroxymuconate isomerase: hpaF (PCA10_16310), PCA10_33850.
(4) 5-Carboxy-2-oxohept-3-enedioate <=> 2-Hydroxyhepta-2,4-dienedioate. 5-Carboxy-2-oxohept-3-enedioate <=> 2-Hydroxyhepta-2,4-dienedioate + CO2 (R04380, EC 4.1.1.68). Catalysed by 5-oxopent-3-ene-1,2,5-tricarboxylate decarboxylase / 2-hydroxyhepta-2,4-diene-1,7-dioate isomerase: hpaG2 (PCA10_16340), hpaG1 (PCA10_16350).
(5) 2-Hydroxyhepta-2,4-dienedioate <=> 2-Oxohept-3-enedioate. 2-Oxohept-3-enedioate <=> 2-Hydroxyhepta-2,4-dienedioate (R04134, EC 5.3.3.-). Catalysed by 5-oxopent-3-ene-1,2,5-tricarboxylate decarboxylase / 2-hydroxyhepta-2,4-diene-1,7-dioate isomerase: hpaG2, hpaG1.

## Entner-Doudoroff pathway, glucose-6P => glyceraldehyde-3P + pyruvate (module M00008, complete in this genome)
(1) beta-D-Glucose 6-phosphate <=> D-Glucono-1,5-lactone 6-phosphate. beta-D-Glucose 6-phosphate + NADP+ <=> D-Glucono-1,5-lactone 6-phosphate + NADPH + H+ (R02736, EC 1.1.1.363, 1.1.1.49). Catalysed by glucose-6-phosphate 1-dehydrogenase: zwf (PCA10_14620), zwf (PCA10_56010).
(2) D-Glucono-1,5-lactone 6-phosphate <=> 6-Phospho-D-gluconate. D-Glucono-1,5-lactone 6-phosphate + H2O <=> 6-Phospho-D-gluconate (R02035, EC 3.1.1.31). Catalysed by 6-phosphogluconolactonase: pgl (PCA10_14630).
(3) 6-Phospho-D-gluconate <=> 2-Dehydro-3-deoxy-6-phospho-D-gluconate. 6-Phospho-D-gluconate <=> 2-Dehydro-3-deoxy-6-phospho-D-gluconate + H2O (R02036, EC 4.2.1.12). Catalysed by phosphogluconate dehydratase: edd (PCA10_14590).
(4) 2-Dehydro-3-deoxy-6-phospho-D-gluconate <=> D-Glyceraldehyde 3-phosphate + Pyruvate (R05605, EC 4.1.2.14). Catalysed by 2-dehydro-3-deoxyphosphogluconate aldolase / (4S)-4-hydroxy-2-oxoglutarate aldolase: eda (PCA10_14640), eda (PCA10_19980).

## Assimilatory sulfate reduction, sulfate => H2S (module M00176, complete in this genome)
(1) Sulfate <=> Adenylyl sulfate. ATP + Sulfate <=> Diphosphate + Adenylyl sulfate (R00529, EC 2.7.7.4). Catalysed by bifunctional enzyme CysN/CysC: cysNC (PCA10_10490); sulfate adenylyltransferase subunit 2: cysD (PCA10_10480).
(2) Adenylyl sulfate <=> 3'-Phosphoadenylyl sulfate. ATP + Adenylyl sulfate <=> ADP + 3'-Phosphoadenylyl sulfate (R00509, EC 2.7.1.25). Catalysed by adenylylsulfate kinase: cysC (PCA10_16920); bifunctional enzyme CysN/CysC: cysNC.
(3) 3'-Phosphoadenylyl sulfate <=> Sulfite. Thioredoxin + 3'-Phosphoadenylyl sulfate <=> Thioredoxin disulfide + Sulfite + Adenosine 3',5'-bisphosphate (R02021, EC 1.8.4.8). Catalysed by phosphoadenosine phosphosulfate reductase: cysH (PCA10_32880).
(4) Sulfite <=> Hydrogen sulfide. Hydrogen sulfide + 3 NADP+ + 3 H2O <=> Sulfite + 3 NADPH + 3 H+ (R00858, EC 1.8.1.2). Catalysed by sulfite reductase (NADPH) flavoprotein alpha-component: PCA10_09840, PCA10_40900; sulfite reductase (NADPH) hemoprotein beta-component: cysI (PCA10_08910), cysI (PCA10_36540).

## Carbazole degradation, carbazole => 2-oxopent-4-enoate + anthranilate (module M00544, complete in this genome)
(1) Carbazole <=> 2'-Aminobiphenyl-2,3-diol. Carbazole + Oxygen + NADH + H+ <=> 2'-Aminobiphenyl-2,3-diol + NAD+ (R05414, EC 1.14.12.22). Catalysed by carbazole 1,9a-dioxygenase: carAa (PCA10_p0280); carbazole 1,9a-dioxygenase ferredoxin component: carAc (PCA10_p0320); carbazole 1,9a-dioxygenase ferredoxin reductase component: carAd (PCA10_p0340). Alternatively: Carbazole + NADPH + H+ + Oxygen <=> 2'-Aminobiphenyl-2,3-diol + NADP+ (R09512, EC 1.14.12.22). Catalysed by carbazole 1,9a-dioxygenase: carAa; carbazole 1,9a-dioxygenase ferredoxin component: carAc; carbazole 1,9a-dioxygenase ferredoxin reductase component: carAd.
(2) 2'-Aminobiphenyl-2,3-diol <=> 2-Hydroxy-6-oxo-(2'-aminophenyl)-hexa-2,4-dienoate. 2'-Aminobiphenyl-2,3-diol + Oxygen <=> 2-Hydroxy-6-oxo-(2'-aminophenyl)-hexa-2,4-dienoate (R05415, EC 1.13.11.-). Catalysed by 2'-aminobiphenyl-2,3-diol 1,2-dioxygenase, small subunit: carBa (PCA10_p0290); 2'-aminobiphenyl-2,3-diol 1,2-dioxygenase, large subunit: carBb (PCA10_p0300).
(3) 2-Hydroxy-6-oxo-(2'-aminophenyl)-hexa-2,4-dienoate <=> 2-Hydroxy-2,4-pentadienoate + Anthranilate. 2-Hydroxy-6-oxo-(2'-aminophenyl)-hexa-2,4-dienoate + H2O <=> 2-Hydroxy-2,4-pentadienoate + Anthranilate (R05365, EC 3.7.1.13). Catalysed by 2-hydroxy-6-oxo-6-(2'-aminophenyl)hexa-2,4-dienoate hydrolase: carC (PCA10_p0310).

## Catechol ortho-cleavage, catechol => 3-oxoadipate (module M00568, complete in this genome)
(1) Catechol <=> cis,cis-Muconate. Catechol + Oxygen <=> cis,cis-Muconate (R00817, EC 1.13.11.1). Catalysed by catechol 1,2-dioxygenase: catA (PCA10_14870), PCA10_17920.
(2) cis,cis-Muconate <=> (S)-5-Oxo-2,5-dihydrofuran-2-acetate (R06989, EC 5.5.1.1). Catalysed by muconate cycloisomerase: catB (PCA10_14850).
(3) (S)-5-Oxo-2,5-dihydrofuran-2-acetate <=> 2-Oxo-2,3-dihydrofuran-5-acetate (R06990, EC 5.3.3.4). Catalysed by muconolactone D-isomerase: catC (PCA10_14860).
(4) 2-Oxo-2,3-dihydrofuran-5-acetate <=> 3-Oxoadipate. 2-Oxo-2,3-dihydrofuran-5-acetate + H2O <=> 3-Oxoadipate (R02991, EC 3.1.1.24). Catalysed by 3-oxoadipate enol-lactonase: PCA10_17250, pcaD (PCA10_26050), PCA10_27170.

## Benzene degradation, benzene => catechol (module M00548, complete in this genome)
(1) Benzene <=> Phenol. Benzene + Oxygen + NADH + H+ <=> Phenol + NAD+ + H2O (R10042, EC 1.14.13.244). Catalysed by phenol/toluene 2-monooxygenase (NADH) P3/A3: dmpN (PCA10_06990); phenol/toluene 2-monooxygenase (NADH) P1/A1: dmpL (PCA10_06970); phenol/toluene 2-monooxygenase (NADH) P2/A2: dmpM (PCA10_06980); phenol/toluene 2-monooxygenase (NADH) P4/A4: dmpO (PCA10_07000); phenol/toluene 2-monooxygenase (NADH) P5/A5: dmpP (PCA10_07010); phenol/toluene 2-monooxygenase (NADH) P0/A0: dmpK (PCA10_06960).
(2) Phenol <=> Catechol. Phenol + Oxygen + NADH + H+ <=> Catechol + NAD+ + H2O (R10043, EC 1.14.13.244). Catalysed by phenol/toluene 2-monooxygenase (NADH) P3/A3: dmpN; phenol/toluene 2-monooxygenase (NADH) P1/A1: dmpL; phenol/toluene 2-monooxygenase (NADH) P2/A2: dmpM; phenol/toluene 2-monooxygenase (NADH) P4/A4: dmpO; phenol/toluene 2-monooxygenase (NADH) P5/A5: dmpP; phenol/toluene 2-monooxygenase (NADH) P0/A0: dmpK.

## Anthranilate degradation, anthranilate => catechol (module M00637, complete in this genome)
(1) Anthranilate <=> Catechol. Anthranilate + Oxygen + NADH + H+ <=> Catechol + Ammonia + CO2 + NAD+ (R00823, EC 1.14.12.1). Catalysed by anthranilate 1,2-dioxygenase (deaminating, decarboxylating) large subunit: antA (PCA10_14980), antA (PCA10_p0070); anthranilate 1,2-dioxygenase (deaminating, decarboxylating) small subunit: antB (PCA10_14970), antB (PCA10_p0060); anthranilate 1,2-dioxygenase reductase component: antC (PCA10_14960), antC (PCA10_p0050). Alternatively: Anthranilate + Oxygen + NADPH + H+ <=> Catechol + Ammonia + CO2 + NADP+ (R00825, EC 1.14.12.1). Catalysed by anthranilate 1,2-dioxygenase (deaminating, decarboxylating) large subunit: antA; anthranilate 1,2-dioxygenase (deaminating, decarboxylating) small subunit: antB; anthranilate 1,2-dioxygenase reductase component: antC.

## Phosphate acetyltransferase-acetate kinase pathway, acetyl-CoA => acetate (module M00579, complete in this genome)
(1) Acetyl-CoA <=> Acetyl phosphate. Acetyl-CoA + Orthophosphate <=> CoA + Acetyl phosphate (R00230, EC 2.3.1.8). Catalysed by phosphate acetyltransferase: PCA10_47780.
(2) Acetyl phosphate <=> Acetate. ATP + Acetate <=> ADP + Acetyl phosphate (R00315, EC 2.7.2.1). Catalysed by acetate kinase: ackA (PCA10_47770).

## Reductive pentose phosphate cycle (Calvin cycle) (module M00165, partly present)
(1) CO2 + D-Ribulose 1,5-bisphosphate <=> 3-Phospho-D-glycerate. Reaction R00024. No gene is listed for this step.
(2) 3-Phospho-D-glycerate <=> 3-Phospho-D-glyceroyl phosphate. ATP + 3-Phospho-D-glycerate <=> ADP + 3-Phospho-D-glyceroyl phosphate (R01512, EC 2.7.2.3). Catalysed by phosphoglycerate kinase: pgk (PCA10_03750).
(3) 3-Phospho-D-glyceroyl phosphate <=> D-Glyceraldehyde 3-phosphate. D-Glyceraldehyde 3-phosphate + Orthophosphate + NAD+ <=> 3-Phospho-D-glyceroyl phosphate + NADH + H+ (R01061, EC 1.2.1.12). Catalysed by glyceraldehyde 3-phosphate dehydrogenase (phosphorylating): gap (PCA10_16110), PCA10_21250.
(4) D-Glyceraldehyde 3-phosphate <=> Glycerone phosphate (R01015, EC 5.3.1.1). Catalysed by triosephosphate isomerase (TIM): tpiA (PCA10_49150).
(5) D-Glyceraldehyde 3-phosphate + Glycerone phosphate <=> D-Fructose 1,6-bisphosphate. D-Fructose 1,6-bisphosphate <=> Glycerone phosphate + D-Glyceraldehyde 3-phosphate (R01068, EC 4.1.2.13). Catalysed by fructose-bisphosphate aldolase, class II: fda (PCA10_03780).
(6) D-Fructose 1,6-bisphosphate <=> D-Fructose 6-phosphate. D-Fructose 1,6-bisphosphate + H2O <=> D-Fructose 6-phosphate + Orthophosphate (R00762, EC 3.1.3.11). Catalysed by fructose-1,6-bisphosphatase I: fbp (PCA10_53170).
(7) D-Fructose 6-phosphate + D-Glyceraldehyde 3-phosphate <=> D-Erythrose 4-phosphate + D-Xylulose 5-phosphate. Reaction R01067 (tktA), as in step 1 of module M00007.
(8) D-Erythrose 4-phosphate + Glycerone phosphate <=> Sedoheptulose 1,7-bisphosphate. Sedoheptulose 1,7-bisphosphate <=> Glycerone phosphate + D-Erythrose 4-phosphate (R01829, EC 4.1.2.13). Catalysed by fructose-bisphosphate aldolase, class II: fda.
(9) From the product of step 7: D-Erythrose 4-phosphate + D-Fructose 6-phosphate <=> Sedoheptulose 7-phosphate + D-Glyceraldehyde 3-phosphate. Reaction R08575 (tal), as in step 2 of module M00007.
(10) From the product of step 8: Sedoheptulose 1,7-bisphosphate <=> Sedoheptulose 7-phosphate. Reaction R01845. No gene is listed for this step.
(11) Sedoheptulose 7-phosphate + D-Glyceraldehyde 3-phosphate <=> D-Ribose 5-phosphate + D-Xylulose 5-phosphate. Reaction R01641 (tktA), as in step 3 of module M00007.
(12) D-Ribose 5-phosphate <=> D-Ribulose 5-phosphate. Reaction R01056 (rpiA), as in step 5 of module M00007.
(13) From the product of step 11: D-Xylulose 5-phosphate <=> D-Ribulose 5-phosphate. Reaction R01529 (rpe), as in step 4 of module M00007.
(14) D-Ribulose 5-phosphate <=> D-Ribulose 1,5-bisphosphate. Reaction R01523. No gene is listed for this step.

## Pentose phosphate pathway (Pentose phosphate cycle) (module M00004, partly present)
(1) beta-D-Glucose 6-phosphate <=> D-Glucono-1,5-lactone 6-phosphate. Reaction R02736 (zwf), as in step 1 of module M00008. Alternatively: beta-D-Glucose 6-phosphate + NAD+ <=> D-Glucono-1,5-lactone 6-phosphate + NADH + H+ (R10907, EC 1.1.1.363). Catalysed by glucose-6-phosphate 1-dehydrogenase: zwf.
(2) D-Glucono-1,5-lactone 6-phosphate <=> 6-Phospho-D-gluconate. Reaction R02035 (pgl), as in step 2 of module M00008.
(3) 6-Phospho-D-gluconate <=> D-Ribulose 5-phosphate. Reaction R01528 or R10221. No gene is listed for this step.
(4) D-Ribulose 5-phosphate <=> D-Xylulose 5-phosphate. Reaction R01529 (rpe), as in step 4 of module M00007.
(5) From the product of step 3: D-Ribulose 5-phosphate <=> D-Ribose 5-phosphate. Reaction R01056 (rpiA), as in step 5 of module M00007.
(6) D-Ribose 5-phosphate + D-Xylulose 5-phosphate <=> Sedoheptulose 7-phosphate + D-Glyceraldehyde 3-phosphate. Reaction R01641 (tktA), as in step 3 of module M00007.
(7) Sedoheptulose 7-phosphate + D-Glyceraldehyde 3-phosphate <=> D-Erythrose 4-phosphate + D-Fructose 6-phosphate. Reaction R08575 (tal), as in step 2 of module M00007.
(8) D-Erythrose 4-phosphate + D-Xylulose 5-phosphate <=> D-Fructose 6-phosphate + D-Glyceraldehyde 3-phosphate. Reaction R01067 (tktA), as in step 1 of module M00007.
(9) D-Fructose 6-phosphate <=> alpha-D-Glucose 6-phosphate. alpha-D-Glucose 6-phosphate <=> D-Fructose 6-phosphate (R13199, EC 5.3.1.9). Catalysed by glucose-6-phosphate isomerase: pgi (PCA10_48920).
(10) alpha-D-Glucose 6-phosphate <=> beta-D-Glucose 6-phosphate (R02739, EC 5.1.3.15, 5.3.1.9). Catalysed by glucose-6-phosphate 1-epimerase: PCA10_55790; glucose-6-phosphate isomerase: pgi.

## Reductive citrate cycle (Arnon-Buchanan cycle) (module M00173, partly present)
(1) Acetyl-CoA <=> Pyruvate. Reaction R01196 or R10866. No gene is listed for this step.
(2) Pyruvate <=> Phosphoenolpyruvate. ATP + Pyruvate + H2O <=> AMP + Phosphoenolpyruvate + Orthophosphate (R00199, EC 2.7.9.2). Catalysed by pyruvate, water dikinase: ppsA (PCA10_37180).
(3) Phosphoenolpyruvate <=> Oxaloacetate. Orthophosphate + Oxaloacetate <=> H2O + Phosphoenolpyruvate + CO2 (R00345, EC 4.1.1.31). Catalysed by phosphoenolpyruvate carboxylase: ppc (PCA10_45720).
- Alternative to steps 2-3: Pyruvate <=> Oxaloacetate. ATP + Pyruvate + HCO3- <=> ADP + Orthophosphate + Oxaloacetate (R00344, EC 6.4.1.1). Catalysed by pyruvate carboxylase subunit A: pycA (PCA10_55960); pyruvate carboxylase subunit B: pycB (PCA10_55950).
(4) Oxaloacetate <=> (S)-Malate. Reaction R00342 (mdh), as in step 8 of module M00982.
(5) (S)-Malate <=> Fumarate. Reaction R01082 (fumA, fumC), as in step 7 of module M00982.
(6) Fumarate <=> Succinate. Reaction R02164 (sdhA, sdhB, sdhC, sdhD), as in step 6 of module M00982.
(7) Succinate <=> Succinyl-CoA. ATP + Succinate + CoA <=> ADP + Orthophosphate + Succinyl-CoA (R00405, EC 6.2.1.5). Catalysed by succinyl-CoA synthetase alpha subunit: sucD (PCA10_21720); succinyl-CoA synthetase beta subunit: sucC (PCA10_21710).
(8) Succinyl-CoA <=> 2-Oxoglutarate. Reaction R01197. No gene is listed for this step.
(9) 2-Oxoglutarate <=> Isocitrate. Isocitrate + NADP+ <=> 2-Oxoglutarate + CO2 + NADPH + H+ (R00267, EC 1.1.1.42). Catalysed by isocitrate dehydrogenase: icd2 (PCA10_25100), icd (PCA10_25110).
(10) Isocitrate <=> cis-Aconitate. Isocitrate <=> cis-Aconitate + H2O (R01900, EC 4.2.1.3). Catalysed by aconitate hydratase 2 / 2-methylisocitrate dehydratase: acnB; aconitate hydratase A / 2-methylisocitrate dehydratase: acnA.
(11) cis-Aconitate <=> Citrate. Citrate <=> cis-Aconitate + H2O (R01325, EC 4.2.1.3). Catalysed by aconitate hydratase 2 / 2-methylisocitrate dehydratase: acnB; aconitate hydratase A / 2-methylisocitrate dehydratase: acnA.
(12) Citrate <=> (3S)-Citryl-CoA. Reaction R01322. No gene is listed for this step.
(13) (3S)-Citryl-CoA <=> Oxaloacetate + Acetyl-CoA. Reaction R00354. No gene is listed for this step.

## Phenylacetate degradation, phenylaxetate => acetyl-CoA/succinyl-CoA (module M00878, partly present)
(1) Phenylacetic acid <=> Phenylacetyl-CoA. ATP + Phenylacetic acid + CoA <=> AMP + Diphosphate + Phenylacetyl-CoA (R02539, EC 6.2.1.30). Catalysed by phenylacetate-CoA ligase: paaK (PCA10_32670).
(2) Phenylacetyl-CoA <=> 2-(1,2-Epoxy-1,2-dihydrophenyl)acetyl-CoA. Phenylacetyl-CoA + Oxygen + NADPH + H+ <=> 2-(1,2-Epoxy-1,2-dihydrophenyl)acetyl-CoA + H2O + NADP+ (R09838, EC 1.14.13.149). Catalysed by ring-1,2-phenylacetyl-CoA epoxidase subunit PaaA: paaA (PCA10_32710); ring-1,2-phenylacetyl-CoA epoxidase subunit PaaB: paaB (PCA10_32720); ring-1,2-phenylacetyl-CoA epoxidase subunit PaaC: paaC (PCA10_32730); ring-1,2-phenylacetyl-CoA epoxidase subunit PaaD: paaD (PCA10_32740); ring-1,2-phenylacetyl-CoA epoxidase subunit PaaE: paaE (PCA10_32750).
(3) 2-(1,2-Epoxy-1,2-dihydrophenyl)acetyl-CoA <=> 2-Oxepin-2(3H)-ylideneacetyl-CoA (R09837, EC 5.3.3.18). Catalysed by 2-(1,2-epoxy-1,2-dihydrophenyl)acetyl-CoA isomerase: paaG (PCA10_32630), PCA10_40380.
(4) 2-Oxepin-2(3H)-ylideneacetyl-CoA <=> 3-Oxo-5,6-dehydrosuberyl-CoA semialdehyde. 2-Oxepin-2(3H)-ylideneacetyl-CoA + H2O <=> 3-Oxo-5,6-dehydrosuberyl-CoA semialdehyde (R09836, EC 3.3.2.12). Catalysed by oxepin-CoA hydrolase / 3-oxo-5,6-dehydrosuberyl-CoA semialdehyde dehydrogenase: paaZ (PCA10_32780).
(5) 3-Oxo-5,6-dehydrosuberyl-CoA semialdehyde <=> 3-Oxo-5,6-dehydrosuberyl-CoA. 3-Oxo-5,6-dehydrosuberyl-CoA semialdehyde + NADP+ + H2O <=> 3-Oxo-5,6-dehydrosuberyl-CoA + NADPH + H+ (R09820, EC 1.2.1.91). Catalysed by oxepin-CoA hydrolase / 3-oxo-5,6-dehydrosuberyl-CoA semialdehyde dehydrogenase: paaZ.
(6) 3-Oxo-5,6-dehydrosuberyl-CoA <=> 5-Carboxy-2-pentenoyl-CoA. 3-Oxo-5,6-dehydrosuberyl-CoA + CoA <=> 5-Carboxy-2-pentenoyl-CoA + Acetyl-CoA (R09839, EC 2.3.1.223). Catalysed by 2-(1,2-epoxy-1,2-dihydrophenyl)acetyl-CoA isomerase: paaG, PCA10_40380.
(7) 5-Carboxy-2-pentenoyl-CoA <=> (3S)-3-Hydroxyadipyl-CoA. 5-Carboxy-2-pentenoyl-CoA + H2O <=> (3S)-3-Hydroxyadipyl-CoA (R06942, EC 4.2.1.17). Catalysed by enoyl-CoA hydratase: PCA10_32400, paaF; 3-hydroxyacyl-CoA dehydrogenase / enoyl-CoA hydratase / 3-hydroxybutyryl-CoA epimerase: fadB; 3-hydroxyacyl-CoA dehydrogenase / enoyl-CoA hydratase / 3-hydroxybutyryl-CoA epimerase / enoyl-CoA isomerase: fadB.
(8) (3S)-3-Hydroxyadipyl-CoA <=> 3-Oxoadipyl-CoA. (3S)-3-Hydroxyadipyl-CoA + NAD+ <=> 3-Oxoadipyl-CoA + NADH + H+ (R06941, EC 1.1.1.157, 1.1.1.35). Catalysed by 3-hydroxybutyryl-CoA dehydrogenase: PCA10_29580, paaH (PCA10_32640); 3-hydroxyacyl-CoA dehydrogenase / enoyl-CoA hydratase / 3-hydroxybutyryl-CoA epimerase: fadB; 3-hydroxyacyl-CoA dehydrogenase / enoyl-CoA hydratase / 3-hydroxybutyryl-CoA epimerase / enoyl-CoA isomerase: fadB.
(9) 3-Oxoadipyl-CoA <=> Succinyl-CoA. Succinyl-CoA + Acetyl-CoA <=> CoA + 3-Oxoadipyl-CoA (R00829, EC 2.3.1.16, 2.3.1.174). Catalysed by acetyl-CoA acyltransferase: PCA10_13460, PCA10_13770, PCA10_29810, PCA10_13180, fadA; 3-oxoadipyl-CoA thiolase: pcaF (PCA10_26030), paaJ (PCA10_32660).

## Catechol meta-cleavage, catechol => acetyl-CoA / 4-methylcatechol => propanoyl-CoA (module M00569, partly present)
(1) Catechol <=> 2-Hydroxymuconate semialdehyde. Reaction R00816. No gene is listed for this step.
(2) 2-Hydroxymuconate semialdehyde <=> 2-Hydroxymuconate. Reaction R02762. No gene is listed for this step.
(3) 2-Hydroxymuconate <=> gamma-Oxalocrotonate (R03966, EC 5.3.2.6). Catalysed by 4-oxalocrotonate tautomerase: dmpI (PCA10_12290), PCA10_27160.
(4) gamma-Oxalocrotonate <=> 2-Hydroxy-2,4-pentadienoate. Reaction R02602. No gene is listed for this step.
(5) 2-Hydroxy-2,4-pentadienoate <=> 4-Hydroxy-2-oxopentanoate. 2-Hydroxy-2,4-pentadienoate + H2O <=> 4-Hydroxy-2-oxopentanoate (R02601, EC 4.2.1.80). Catalysed by 2-oxopent-4-enoate/cis-2-oxohex-4-enoate hydratase: PCA10_13820, carD (PCA10_p0350).
(6) 4-Hydroxy-2-oxopentanoate <=> Pyruvate + Acetaldehyde. Acetaldehyde + Pyruvate <=> 4-Hydroxy-2-oxopentanoate (R00750, EC 4.1.3.39). Catalysed by 4-hydroxy 2-oxovalerate aldolase: PCA10_22760, PCA10_33740, carE (PCA10_p0390); 4-hydroxy-2-oxovalerate/4-hydroxy-2-oxohexanoate aldolase: PCA10_13840.
(7) Acetaldehyde <=> Acetyl-CoA. Acetaldehyde + CoA + NAD+ <=> Acetyl-CoA + NADH + H+ (R00228, EC 1.2.1.10). Catalysed by acetaldehyde dehydrogenase: PCA10_33750, carF (PCA10_p0380); acetaldehyde/propanal dehydrogenase: PCA10_13830.
(8) New starting compound: 4-Methylcatechol <=> 2-Hydroxy-5-methyl-cis,cis-muconic semialdehyde. Reaction R05295. No gene is listed for this step.
(9) 2-Hydroxy-5-methyl-cis,cis-muconic semialdehyde <=> 2-Hydroxy-5-methyl-cis,cis-muconate. Reaction R05353. No gene is listed for this step.
(10) 2-Hydroxy-5-methyl-cis,cis-muconate <=> 2-Oxo-5-methyl-cis-muconate (R05389, EC 5.3.2.6). Catalysed by 4-oxalocrotonate tautomerase: dmpI, PCA10_27160.
(11) 2-Oxo-5-methyl-cis-muconate <=> 2-Hydroxy-cis-hex-2,4-dienoate. Reaction R05374. No gene is listed for this step.
(12) 2-Hydroxy-cis-hex-2,4-dienoate <=> 4-Hydroxy-2-oxohexanoic acid. 2-Hydroxy-cis-hex-2,4-dienoate + H2O <=> 4-Hydroxy-2-oxohexanoic acid (R05864, EC 4.2.1.132). Catalysed by 2-oxopent-4-enoate/cis-2-oxohex-4-enoate hydratase: PCA10_13820, carD.
(13) 4-Hydroxy-2-oxohexanoic acid <=> Pyruvate + Propanal. Propanal + Pyruvate <=> 4-Hydroxy-2-oxohexanoic acid (R05298, EC 4.1.3.43). Catalysed by 4-hydroxy-2-oxovalerate/4-hydroxy-2-oxohexanoate aldolase: PCA10_13840.
(14) Propanal <=> Propanoyl-CoA. Propanal + NAD+ + CoA <=> Propanoyl-CoA + NADH + H+ (R09097, EC 1.2.1.87). Catalysed by acetaldehyde/propanal dehydrogenase: PCA10_13830.

## Formaldehyde assimilation, serine pathway (module M00346, partly present)
(1) Glycine <=> L-Serine. 5,10-Methylenetetrahydrofolate + Glycine + H2O <=> Tetrahydrofolate + L-Serine (R00945, EC 2.1.2.1). Catalysed by glycine hydroxymethyltransferase: glyA (PCA10_04430), glyA (PCA10_09050), glyA (PCA10_43460).
(2) L-Serine <=> Hydroxypyruvate. Reaction R00588. No gene is listed for this step.
(3) Hydroxypyruvate <=> D-Glycerate. D-Glycerate + NAD+ <=> Hydroxypyruvate + NADH + H+ (R01388, EC 1.1.1.29). Catalysed by glycerate dehydrogenase: hprA (PCA10_47910).
(4) D-Glycerate <=> 2-Phospho-D-glycerate. D-Glycerate + ATP <=> 2-Phospho-D-glycerate + ADP (R08572, EC 2.7.1.165). Catalysed by glycerate 2-kinase: PCA10_16020; glycerate 2-kinase: PCA10_19090.
(5) 2-Phospho-D-glycerate <=> Phosphoenolpyruvate. 2-Phospho-D-glycerate <=> Phosphoenolpyruvate + H2O (R00658, EC 4.2.1.11). Catalysed by enolase 1/2/3: eno (PCA10_45140).
(6) Phosphoenolpyruvate <=> Oxaloacetate. Reaction R00345 (ppc), as in step 3 of module M00173.
(7) Oxaloacetate <=> (S)-Malate. Reaction R00342 (mdh), as in step 8 of module M00982.
(8) (S)-Malate <=> L-Malyl-CoA. Reaction R01256. No gene is listed for this step.
(9) L-Malyl-CoA <=> Glyoxylate. Reaction R00473. No gene is listed for this step.
(10) Glyoxylate <=> Glycine. Reaction R00588. No gene is listed for this step.

## Trans-cinnamate degradation, trans-cinnamate => acetyl-CoA (module M00545, partly present)
(1) trans-Cinnamate <=> cis-3-(3-Carboxyethenyl)-3,5-cyclohexadiene-1,2-diol. trans-Cinnamate + Oxygen + NADH + H+ <=> cis-3-(3-Carboxyethenyl)-3,5-cyclohexadiene-1,2-diol + NAD+ (R06783, EC 1.14.12.19). Catalysed by 3-phenylpropionate/trans-cinnamate dioxygenase ferredoxin reductase component: PCA10_27680, PCA10_49640; 3-phenylpropionate/trans-cinnamate dioxygenase ferredoxin component: PCA10_24020.
(2) cis-3-(3-Carboxyethenyl)-3,5-cyclohexadiene-1,2-diol <=> trans-2,3-Dihydroxycinnamate. Reaction R06785. No gene is listed for this step.
(3) From the substrate of step 1: trans-Cinnamate => trans-3-Hydroxycinnamate. Reaction R06781. No gene is listed for this step.
(4) trans-3-Hydroxycinnamate <=> trans-2,3-Dihydroxycinnamate. Reaction R06787. No gene is listed for this step.
(5) trans-2,3-Dihydroxycinnamate <=> 2-Hydroxy-6-ketononatrienedioate. Reaction R06788. No gene is listed for this step.
